One subsystem of Mergem of draft translated to metanetx (mergem v1.1.0) (natJimenez/eukaryo_methods), a genome-scale metabolic model of an organism or community that the file does not name: 5 reactions and 7 genes.
The model file names no subsystems; reactions are grouped by the subsystem or pathway that their identifiers have in BiGG, VMH, KEGG or MetaCyc, so a group may be only a fragment of its pathway.

1. N2-acetyl-L-ornithine:2-oxoglutarate 5-aminotransferase
   N-acetyl-L-ornithine + 2-oxoglutarate ⇌ L-glutamate + N-acetyl-L-glutamate 5-semialdehyde  (cytosol)
   Genes: gp_EGW__ZERO____ZERO____EIGHT____SEVEN____THREE______FOUR____SIX______ONE__

2. N-acetylglutamate synthase
   L-glutamate + acetyl-CoA ⇌ H+ + N-acetyl-L-glutamate + coenzyme A  (cytosol)
   Genes: gp_EGW__ZERO____EIGHT____ONE____SIX____SIX______FOUR____SIX______ONE__

3. argininosuccinate synthase
   L-aspartate + L-citrulline + ATP → H+ + L-arginino-succinate + diphosphate + AMP  (cytosol)
   Genes: gp_EGW__ONE____FOUR____FIVE____EIGHT____SIX______FOUR____SIX______ONE__ or gp_EGW__ONE____FOUR____ZERO____SIX____ZERO______FOUR____SIX______ONE__

4. argininosuccinate lyase
   L-arginino-succinate ⇌ fumarate + L-arginine  (cytosol)
   Genes: gp_EGW__ONE____TWO____SIX____SIX____SIX______FOUR____SIX______ONE__

5. carbamoyl phosphate synthetase
   2 ATP + L-glutamine + hydrogencarbonate + H2O → L-glutamate + carbamoyl phosphate + 2 ADP + phosphate + 2 H+  (cytosol)
   Genes: gp_EGV__NINE____ONE____NINE____FOUR____TWO______FOUR____SIX______ONE__ or gp_EGV__NINE____FIVE____EIGHT____SEVEN____ONE______FOUR____SIX______ONE__

Subsystem: L-arginine biosynthesis III (via N-acetyl-L-citrulline)